One subsystem of l_helveticus_CNRZ32 (BioSystemsUM/lab_models), a genome-scale metabolic model of an organism or community that the file does not name: 6 reactions and 7 genes.
The model file names no subsystems; reactions are grouped by the subsystem or pathway that their identifiers have in BiGG, VMH, KEGG or MetaCyc, so a group may be only a fragment of its pathway.

1. Alanine racemase, EC 5.1.1.1
   L-Alanine <=> D-Alanine  (cytoplasm)
   Genes: alr [LHE_RS22095]

2. Aspartate racemase, EC 5.1.1.13
   L-Aspartate <=> D-Aspartate  (cytoplasm)
   Genes: LHE_RS13400

3. Aspartate transaminase, EC 2.6.1.1
   2-Oxoglutarate + L-Aspartate <=> L-Glutamate + Oxaloacetate  (cytoplasm)
   Genes: LHE_RS16925 or LHE_RS16445

4. L alanine transaminase, EC 2.6.1.2
   2-Oxoglutarate + L-Alanine <=> L-Glutamate + Pyruvate  (cytoplasm)
   Genes: LHE_RS19325

5. Asparagine synthase (glutamine-hydrolysing), EC 6.3.5.4
   L-Aspartate + ATP + L-Glutamine + H2O => AMP + L-Asparagine + L-Glutamate + H+ + Diphosphate  (cytoplasm)
   Genes: asnB [LHE_RS12290]

6. Asparagine synthetase, EC 6.3.1.1, 6.3.5.4
   Ammonium + L-Aspartate + ATP => AMP + L-Asparagine + H+ + Diphosphate  (cytoplasm)
   Genes: LHE_RS12590 or asnB [LHE_RS12290]

Subsystem: Alanine and Aspartate Metabolism